One subsystem of AGORA2 Lactobacillus jensenii JV V16, a genome-scale metabolic model of Lactobacillus jensenii JV V16, version 2.01: 6 reactions and 6 genes.
Reactions are grouped by the subsystem they have in other AGORA2 strains.

- L-alanine <-> D-alanine in the cytoplasm. Alanine Racemase (EC 5.1.1.1), encoded by 525329.3.1320.peg.
- 2 D-alanine + ATP -> ADP + D-Alanyl-D-alanine + H+ + phosphate in the cytoplasm. D-alanine--D-alanine ligase (EC 6.3.2.4), no gene assigned.
- N(omega)-(L-Arginino)succinate <-> L-arginine + Fumarate in the cytoplasm. Argininosuccinate Lyase (EC 4.3.2.1), encoded by 525329.3.750_25.peg.
- L-aspartate + ATP + L-glutamine + H2O -> AMP + L-asparagine + L-glutamate + H+ + Diphosphate in the cytoplasm. Asparagine Synthase (Glutamine-Hydrolysing) (EC 6.3.5.4), encoded by 525329.3.1398_11.peg.
- 2-Oxoglutarate + L-aspartate <-> L-glutamate + Oxaloacetate in the cytoplasm. Aspartate Transaminase (EC 2.6.1.1), encoded by 525329.3.106.peg or 525329.3.1164.peg.
- L-aspartate + ATP + Ammonium -> AMP + L-asparagine + H+ + Diphosphate in the cytoplasm. asparagine synthetase (EC 6.3.1.1), encoded by 525329.3.168.peg.

Subsystem: Alanine and aspartate metabolism